One subsystem of iCN718 strain model 470.2669, a genome-scale metabolic model of Acinetobacter baumannii strain 470.2669: 5 reactions and 8 genes.

1. Alanyl aminopeptidase (cys-gly), EC 3.4.11.1, 3.4.11.2, 3.4.11.23
   Cys Gly C5H10N2O3S + H2O → L-Cysteine + Glycine  (cytosol)
   Genes: ABAYE3540 or ABAYE1469 or ABAYE1209

2. Gamma-glutamylcysteine synthetase, EC 6.3.2.2
   ATP C10H12N5O13P3 + L-Cysteine + L-Glutamate ⇌ ADP C10H12N5O10P2 + Gamma-L-Glutamyl-L-cysteine + H+ + Phosphate  (cytosol)
   Genes: ABAYE0116

3. Glutathione synthetase, EC 6.3.2.3
   ATP C10H12N5O13P3 + Gamma-L-Glutamyl-L-cysteine + Glycine ⇌ ADP C10H12N5O10P2 + Reduced glutathione + H+ + Phosphate  (cytosol)
   Genes: ABAYE0147

4. Glutathione peridoxase, EC 1.11.1.9
   2 Reduced glutathione + Hydrogen peroxide ⇌ Oxidized glutathione + 2 H2O  (cytosol)
   Genes: ABAYE2184 or ABAYE3713

5. Glutathione hydralase (periplasmic), EC 3.4.19, 3.4.19.13
   Reduced glutathione + H2O → Cys Gly C5H10N2O3S + L-Glutamate  (cytosol)
   Genes: ABAYE2905

Genes: ABAYE3540, ABAYE1469, ABAYE1209, ABAYE2184, ABAYE3713, ABAYE2905, ABAYE0116, ABAYE0147

Subsystem: Glutathione metabolism